Triacylglycerol Degradation TG(22:0/20:1(11Z)/20:0) (SMP0014010, PW014874)

Organism: Arabidopsis thaliana
Category: Metabolic

Summary:
In higher plants, the primary seed storage reserve is triacylglycerol rather than carbohydrates. Thus, triacylglycerol degradation is an important pathway from which plants obtain energy for growth. First, triacylglycerol lipase, an enzyme localized to the oil body (storage vacuole) membrane, catalyzes the conversion of a triglyceride into a 1,2-diglyceride. Second, the predicted enzyme diglyceride lipase (coloured orange in the image) is theorized to catalyze the conversion of a 1,2-diglyceride iinto a 2-acylglycerol. Third, a 2-acylglycerol is spontaneously converted into a 1-monoglyceride. Fourth, acylhydrolase catalyzes the conversion of a 1-monoglyceride into glycerol. Fifth, glycerol kinase catalyzes the conversion of glycerol into glycerol 3-phosphate. Sixth, glycerol-3-phosphate dehydrogenase (coloured dark green in the image), localized to the mitochondrial inner membrane, catalyzes the conversion of glycerol 3-phosphate into glycerone phosphate.

Reactions and transport:
1. Water + TG(22:0/20:1(11Z)/20:0) => DG(22:0/20:1(11Z)/0:0) + Arachidic acid + Hydrogen Ion; catalyst: triacylglycerol lipase (SDP1); EC 3.1.1.3
2. DG(22:0/20:1(11Z)/0:0) + Water => Hydrogen Ion + Behenic acid + MG(0:0/20:1(11Z)/0:0); catalyst: diglyceride lipase (?); EC 3.1.1.34/3.1.1.79
3. MG(0:0/20:1(11Z)/0:0) => MG(20:1(11Z)/0:0/0:0); spontaneous
4. Water + MG(20:1(11Z)/0:0/0:0) => Glycerol + Hydrogen Ion + 11Z-Eicosenoic acid; catalyst: acylhydrolase (DSEL); EC 3.1.1.23
5. Glycerol + Adenosine triphosphate <=> Adenosine diphosphate + Hydrogen Ion + Glycerol 3-phosphate; catalyst: glycerol kinase (NHO1); EC 2.7.1.30
6. Transport: Glycerol 3-phosphate [Cytosol] => Glycerol 3-phosphate [Mitochondrial Inner Membrane]; transporter: glycerol 3-phosphate transporter (?)
7. Glycerol 3-phosphate + an electron-transfer quinone => Glycerone phosphate + electron-transfer quinol; catalyst: glycerol-3-phosphate dehydrogenase (SDP6); EC 1.1.5.3

Linked pathways:
diacylglycerol and triacylglycerol biosynthesis via TG(22:0/20:1(11Z)/20:0)

Proteins:
glycerol kinase (NHO1, Q9M8L4); acylhydrolase (DSEL, O49523); glycerol 3-phosphate transporter (?, Z0Z000); glycerol-3-phosphate dehydrogenase (SDP6, Q9SS48); diglyceride lipase (?, Z0Z000); triacylglycerol lipase (SDP1, Q9LZA6)

Metabolites:
11Z-Eicosenoic acid; Adenosine diphosphate; Adenosine triphosphate; Arachidic acid; Behenic acid; DG(22:0/20:1(11Z)/0:0); Glycerol; Glycerol 3-phosphate; Glycerone phosphate; Hydrogen Ion; MG(0:0/20:1(11Z)/0:0); MG(20:1(11Z)/0:0/0:0); TG(22:0/20:1(11Z)/20:0); Water; an electron-transfer quinone; electron-transfer quinol

References:
PMID 22303259, PMID 21477884, PMID 14756771, PMID 12586344